# Terpenoid backbone biosynthesis - Burkholderia pseudomallei MSHR511
KEGG pathway bpsm00900
Organism: Burkholderia pseudomallei MSHR511 (Prokaryotes > Bacteria > Betaproteobacteria > Burkholderia)
Genes are placed on KEGG's reference pathway by orthology. The organism may not use every step.
Class: Metabolism > Metabolism of terpenoids and polyketides

Terpenoids, also known as isoprenoids, are a large class of natural products consisting of isoprene (C5) units. There are two biosynthetic pathways, the mevalonate pathway and the non-mevalonate pathway or the MEP/DOXP pathway, for the terpenoid building blocks: isopentenyl diphosphate (IPP) and dimethylallyl diphosphate (DMAPP). The action of prenyltransferases then generates higher-order building blocks: geranyl diphosphate (GPP), farsenyl diphosphate (FPP), and geranylgeranyl diphosphate (GGPP), which are the precursors of monoterpenoids (C10), sesquiterpenoids (C15), and diterpenoids (C20), respectively. Condensation of these building blocks gives rise to the precursors of sterols (C30) and carotenoids (C40). The MEP/DOXP pathway is absent in higher animals and fungi, but in green plants the MEP/DOXP and mevalonate pathways co-exist in separate cellular compartments. The MEP/DOXP pathway, operating in the plastids, is responsible for the formation of essential oil monoterpenes and linalyl acetate, some sesquiterpenes, diterpenes, and carotenoids and phytol. The mevalonate pathway, operating in the cytosol, gives rise to triterpenes, sterols, and most sesquiterpenes.

## C5 isoprenoid biosynthesis, non-mevalonate pathway (module M00096, partly present)
1. D-Glyceraldehyde 3-phosphate + Pyruvate <=> 1-Deoxy-D-xylulose 5-phosphate. Pyruvate + D-Glyceraldehyde 3-phosphate <=> 1-Deoxy-D-xylulose 5-phosphate + CO2 (R05636, EC 2.2.1.7). Catalysed by 1-deoxy-D-xylulose-5-phosphate synthase: dxs (BBQ_4374).
2. 1-Deoxy-D-xylulose 5-phosphate => 2-C-Methyl-D-erythritol 4-phosphate. 2-C-Methyl-D-erythritol 4-phosphate + NADP+ <=> 1-Deoxy-D-xylulose 5-phosphate + NADPH + H+ (R05688, EC 1.1.1.267). Catalysed by 1-deoxy-D-xylulose-5-phosphate reductoisomerase: dxr (BBQ_1183).
3. 2-C-Methyl-D-erythritol 4-phosphate => 4-(Cytidine 5'-diphospho)-2-C-methyl-D-erythritol. 2-C-Methyl-D-erythritol 4-phosphate + CTP <=> 4-(Cytidine 5'-diphospho)-2-C-methyl-D-erythritol + Diphosphate (R05633, EC 2.7.7.60). Catalysed by 2-C-methyl-D-erythritol 4-phosphate cytidylyltransferase: ispD (BBQ_1239).
4. 4-(Cytidine 5'-diphospho)-2-C-methyl-D-erythritol => 2-Phospho-4-(cytidine 5'-diphospho)-2-C-methyl-D-erythritol. 4-(Cytidine 5'-diphospho)-2-C-methyl-D-erythritol + ATP <=> 2-Phospho-4-(cytidine 5'-diphospho)-2-C-methyl-D-erythritol + ADP (R05634, EC 2.7.1.148). Catalysed by 4-diphosphocytidyl-2-C-methyl-D-erythritol kinase: ispE (BBQ_2882).
5. 2-Phospho-4-(cytidine 5'-diphospho)-2-C-methyl-D-erythritol => 2-C-Methyl-D-erythritol 2,4-cyclodiphosphate. 2-Phospho-4-(cytidine 5'-diphospho)-2-C-methyl-D-erythritol <=> 2-C-Methyl-D-erythritol 2,4-cyclodiphosphate + CMP (R05637, EC 4.6.1.12). Catalysed by 2-C-methyl-D-erythritol 2,4-cyclodiphosphate synthase: ispF (BBQ_1240).
6. 2-C-Methyl-D-erythritol 2,4-cyclodiphosphate => 1-Hydroxy-2-methyl-2-butenyl 4-diphosphate. 2-C-Methyl-D-erythritol 2,4-cyclodiphosphate + 2 Reduced ferredoxin <=> 1-Hydroxy-2-methyl-2-butenyl 4-diphosphate + H2O + 2 Oxidized ferredoxin (R08689, EC 1.17.7.1). Catalysed by (E)-4-hydroxy-3-methylbut-2-enyl-diphosphate synthase: ispG (BBQ_1383). Alternatively: 1-Hydroxy-2-methyl-2-butenyl 4-diphosphate + H2O + Oxidized flavodoxin <=> 2-C-Methyl-D-erythritol 2,4-cyclodiphosphate + Reduced flavodoxin (R10859, EC 1.17.7.3). Catalysed by (E)-4-hydroxy-3-methylbut-2-enyl-diphosphate synthase: ispG.
7. 1-Hydroxy-2-methyl-2-butenyl 4-diphosphate => Isopentenyl diphosphate. 1-Hydroxy-2-methyl-2-butenyl 4-diphosphate + 2 Reduced ferredoxin + 2 H+ <=> Isopentenyl diphosphate + 2 Oxidized ferredoxin + H2O (R05884, EC 1.17.7.4). Catalysed by 4-hydroxy-3-methylbut-2-en-1-yl diphosphate reductase: ispH (BBQ_3943), ispH (BBQ_2526).
8. Isopentenyl diphosphate <=> Dimethylallyl diphosphate. Reaction R01123. No gene is listed for this step.

## C10-C20 isoprenoid biosynthesis, bacteria (module M00364, partly present)
1. Dimethylallyl diphosphate + Isopentenyl diphosphate => Geranyl diphosphate. Dimethylallyl diphosphate + Isopentenyl diphosphate <=> Diphosphate + Geranyl diphosphate (R01658, EC 2.5.1.1). Catalysed by farnesyl diphosphate synthase: BBQ_4373.
2. Geranyl diphosphate + Isopentenyl diphosphate => trans,trans-Farnesyl diphosphate. Geranyl diphosphate + Isopentenyl diphosphate <=> Diphosphate + trans,trans-Farnesyl diphosphate (R02003, EC 2.5.1.10). Catalysed by farnesyl diphosphate synthase: BBQ_4373.
3. trans,trans-Farnesyl diphosphate + Isopentenyl diphosphate => Geranylgeranyl diphosphate. Reaction R02061. No gene is listed for this step.

## Further reactions
  Acetyl-CoA <=> Acetoacetyl-CoA. 2 Acetyl-CoA <=> CoA + Acetoacetyl-CoA (R00238, EC 2.3.1.9). Catalysed by acetyl-CoA C-acetyltransferase: BBQ_3342, BBQ_1293, BBQ_3038, BBQ_1406, BBQ_1411.
  trans-Anhydromevalonate 5-phosphate => Isopentenyl phosphate. trans-Anhydromevalonate 5-phosphate <=> Isopentenyl phosphate + CO2 (R12895, EC 4.1.1.126). Catalysed by flavin prenyltransferase: BBQ_216.
  1-Hydroxy-2-methyl-2-butenyl 4-diphosphate => Dimethylallyl diphosphate. Dimethylallyl diphosphate + 2 Oxidized ferredoxin + H2O <=> 1-Hydroxy-2-methyl-2-butenyl 4-diphosphate + 2 Reduced ferredoxin + 2 H+ (R08210, EC 1.17.7.4). Catalysed by 4-hydroxy-3-methylbut-2-en-1-yl diphosphate reductase: ispH.
  trans,trans-Farnesyl diphosphate => di-trans,poly-cis-Undecaprenyl diphosphate. trans,trans-Farnesyl diphosphate + 8 Isopentenyl diphosphate <=> di-trans,poly-cis-Undecaprenyl diphosphate + 8 Diphosphate (R06447, EC 2.5.1.31). Catalysed by undecaprenyl diphosphate synthase: uppS (BBQ_1181).
  trans,trans-Farnesyl diphosphate => all-trans-Octaprenyl diphosphate. trans,trans-Farnesyl diphosphate + 5 Isopentenyl diphosphate <=> all-trans-Octaprenyl diphosphate + 5 Diphosphate (R09248, EC 2.5.1.90). Catalysed by octaprenyl-diphosphate synthase: BBQ_298.
  S-Farnesyl protein => Protein C-terminal S-farnesyl-L-cysteine. S-Farnesyl protein + H2O <=> Protein C-terminal S-farnesyl-L-cysteine + Peptide (R09845, EC 3.4.24.84). Catalysed by STE24 endopeptidase: BBQ_820.

## Compounds on the reference map, across all species
Pyruvate; Acetyl-CoA; D-Glyceraldehyde 3-phosphate; Isopentenyl diphosphate; Dimethylallyl diphosphate; Acetoacetyl-CoA; Geranyl diphosphate; Geranylgeranyl diphosphate; (S)-3-Hydroxy-3-methylglutaryl-CoA; (R)-Mevalonate; trans,trans-Farnesyl diphosphate; (R)-5-Phosphomevalonate; (2E,6E)-Farnesol; (R)-5-Diphosphomevalonate; all-trans-Hexaprenyl diphosphate; cis-1,4-Polyisoprene; 2-trans,6-trans-Farnesal; all-trans-Nonaprenyl diphosphate; all-trans-Octaprenyl diphosphate; all-trans-Heptaprenyl diphosphate; Protein C-terminal S-farnesyl-L-cysteine; di-trans,poly-cis-Undecaprenyl diphosphate; Protein C-terminal S-farnesyl-L-cysteine methyl ester; Phytyl diphosphate; ditrans,polycis-Polyprenyl diphosphate; Polyprenol; 2-C-Methyl-D-erythritol 4-phosphate; 4-(Cytidine 5'-diphospho)-2-C-methyl-D-erythritol; 2-Phospho-4-(cytidine 5'-diphospho)-2-C-methyl-D-erythritol; 1-Deoxy-D-xylulose 5-phosphate; 2-C-Methyl-D-erythritol 2,4-cyclodiphosphate; 1-Hydroxy-2-methyl-2-butenyl 4-diphosphate; Isoprene; 2-cis,6-trans-Farnesyl diphosphate; all-trans-Decaprenyl diphosphate; trans,octacis-Decaprenyl diphosphate; Farnesylcysteine; 2-cis,6-cis-Farnesyl diphosphate; tritrans,heptacis-Undecaprenyl diphosphate; trans,polycis-Polyprenyl diphosphate; S-Farnesyl protein; trans,trans-Farnesyl phosphate; Isopentenyl phosphate; (R)-Mevalonate 3-phosphate; (R)-Mevalonate 3,5-bisphosphate; trans-Anhydromevalonate 5-phosphate

## Related pathways
  Glycolysis / Gluconeogenesis; Steroid biosynthesis; Ubiquinone and other terpenoid-quinone biosynthesis; Cysteine and methionine metabolism; Carotenoid biosynthesis; Sesquiterpenoid and triterpenoid biosynthesis
